One subsystem of AGORA2 Enterococcus faecalis str Symbioflor 1, a genome-scale metabolic model of Enterococcus faecalis str Symbioflor 1, version 2.01: 11 reactions and 15 genes.

1. Lysine biosynthesis AAA pathway 2/AcetylCoA to Lysine
   N2-Acetyl-L-aminoadipyl-delta-phosphate + NADPH → N2-Acetyl-L-aminoadipate semialdehyde + NADP+ + phosphate  (cytosol)
   Genes: WP_002381968.1 or EFS1_RS05255

2. N2-(D-1-carboxylethyl)-L-lysine:NADP+ oxidoreductase (L-lysine-forming)
   H2O + Lysopine + NADP+ ⇌ H+ + L-lysine + NADPH + Pyruvate  (cytosol)
   Genes: WP_002362189.1 or WP_002388904.1 or EFS1_RS10005 or EFS1_RS04050

3. lysine decarboxylase, EC 4.1.1.18
   H+ + L-lysine → 1,5-Diaminopentane + CO2  (cytosol)

4. 4-hydroxy-tetrahydrodipicolinate synthase
   L-Aspartate 4-semialdehyde + Pyruvate ⇌ 4-hydroxy-tetrahydrodipicolinate + H2O + H+  (cytosol)
   Genes: 1261557.3.1009.peg or 1261557.3.369.peg

5. 4-hydroxy-tetrahydrodipicolinate reductase
   4-hydroxy-tetrahydrodipicolinate + H+ + NADH ⇌ H2O + NAD+ + 2,3,4,5-Tetrahydrodipicolinate  (cytosol)
   Genes: 1261557.3.1313.peg

6. L,L-diaminopimelate aminotransferase (irreversible)
   L-glutamate + H2O + H+ + 2,3,4,5-Tetrahydrodipicolinate → LL-2,6-Diaminoheptanedioate + 2-Oxoglutarate  (cytosol)
   Genes: 1261557.3.961.peg

7. diaminopimelate epimerase, EC 5.1.1.7
   LL-2,6-Diaminoheptanedioate ⇌ meso-2,6-Diaminoheptanedioate  (cytosol)
   Genes: WP_002370226.1 or EFS1_RS01865

8. Acetyl-L,L-diaminopimelate aminotransferase, EC 2.6.1.-
   2-Oxoglutarate + N6-Acetyl-LL-2,6-diaminoheptanedioate ⇌ N Acetyl L 2 amino 6 oxopimelate + L-glutamate  (cytosol)
   Genes: 1261557.3.962.peg

9. 2,3,4,5-Tetrahydrodipicolinate:NAD+ oxidoreductase
   NAD+ + 2,3,4,5-Tetrahydrodipicolinate ⇌ 2,3-Dihydrodipicolinate + H+ + NADH  (cytosol)
   Genes: WP_002389475.1

10. dihydrodipicolinate reductase (NADPH), EC 1.3.1.26
   2,3-Dihydrodipicolinate + H+ + NADPH → NADP+ + 2,3,4,5-Tetrahydrodipicolinate  (cytosol)
   Genes: WP_002389475.1

11. N-acetyl-L,L-diaminopimelate deacetylase irreversible
   H2O + N6-Acetyl-LL-2,6-diaminoheptanedioate → LL-2,6-Diaminoheptanedioate + Acetate  (cytosol)
   Genes: 1261557.3.344_17.peg

Genes: 1261557.3.961.peg, 1261557.3.1313.peg, 1261557.3.1009.peg, 1261557.3.369.peg, WP_002381968.1, EFS1_RS05255, 1261557.3.962.peg, WP_002362189.1, WP_002388904.1, EFS1_RS10005, EFS1_RS04050, 1261557.3.344_17.peg, WP_002370226.1, EFS1_RS01865, WP_002389475.1

Subsystem: Lysine metabolism